Cardiolipin Biosynthesis CL(a-13:0/a-13:0/i-14:0/a-25:0)[rac] (SMP0356305)

Organism: Homo sapiens
Category: Metabolite Pathway / Metabolic

Description
Cardiolipin (CL) is an important component of the inner mitochondrial membrane where it constitutes about 20% of the total lipid composition. It is essential for the optimal function of numerous enzymes that are involved in mitochondrial energy metabolism (Wikipedia). Cardiolipin biosynthesis occurs mainly in the mitochondria, but there also exists an alternative synthesis route for CDP-diacylglycerol that takes place in the endoplasmic reticulum. This second route may supplement this pathway. All membrane-localized enzymes are coloured dark green in the image. First, dihydroxyacetone phosphate (or glycerone phosphate) from glycolysis is used by the cytosolic enzyme glycerol-3-phosphate dehydrogenase [NAD(+)] to synthesize sn-glycerol 3-phosphate. Second, the mitochondrial outer membrane enzyme glycerol-3-phosphate acyltransferase esterifies an acyl-group to the sn-1 position of sn-glycerol 3-phosphate to form 1-acyl-sn-glycerol 3-phosphate (lysophosphatidic acid or LPA). Third, the enzyme 1-acyl-sn-glycerol-3-phosphate acyltransferase converts LPA into phosphatidic acid (PA or 1,2-diacyl-sn-glycerol 3-phosphate) by esterifying an acyl-group to the sn-2 position of the glycerol backbone. PA is then transferred to the inner mitochondrial membrane to continue cardiolipin synthesis. Fourth, magnesium-dependent phosphatidate cytidylyltransferase catalyzes the conversion of PA into CDP-diacylglycerol. Fifth, CDP-diacylglycerol--glycerol-3-phosphate 3-phosphatidyltransferase synthesizes phosphatidylglycerophosphate (PGP). Sixth, phosphatidylglycerophosphatase and protein-tyrosine phosphatase dephosphorylates PGP to form phosphatidylglycerol (PG). Last, cardiolipin synthase catalyzes the synthesis of cardiolipin by transferring a phosphatidyl group from a second CDP-diacylglycerol to PG. It requires a divalent metal cation cofactor.

Proteins
Glycerol-3-phosphate dehydrogenase [NAD(+)], cytoplasmic (GPD1, P21695); 1-Acyl-sn-glycerol-3-phosphate acyltransferase epsilon (AGPAT5, Q9NUQ2); Phosphatidate cytidylyltransferase 2 (CDS2, O95674); CDP-diacylglycerol--glycerol-3-phosphate 3-phosphatidyltransferase, mitochondrial (PGS1, Q32NB8); Phosphatidylglycerophosphatase and protein-tyrosine phosphatase 1 (PTPMT1, Q8WUK0); Cardiolipin synthase (CRLS1, Q9UJA2); Glycerol-3-phosphate acyltransferase

Genes in the diagram
GPAM

Metabolites
Anteisotridecanoyl-CoA; CDP-DG(a-13:0/a-13:0); CDP-DG(i-14:0/a-25:0); Coenzyme A; Cytidine monophosphate; Cytidine triphosphate; Dihydroxyacetone phosphate; Glycerol 3-phosphate; Hydrogen Ion; LysoPA(a-13:0/0:0); NAD; NADH; PA(a-13:0/a-13:0); PG(16:0/16:0); PGP(a-13:0/a-13:0); Phosphate; Pyrophosphate; Water

Reactions among these elements
1. Dihydroxyacetone phosphate + NADH => Glycerol 3-phosphate + NAD; catalysed by Glycerol-3-phosphate dehydrogenase [NAD(+)], cytoplasmic (GPD1)
2. Anteisotridecanoyl-CoA + Glycerol 3-phosphate => Coenzyme A + LysoPA(a-13:0/0:0); catalysed by Glycerol-3-phosphate acyltransferase (GPAM)
3. LysoPA(a-13:0/0:0) + Anteisotridecanoyl-CoA => PA(a-13:0/a-13:0) + Coenzyme A; catalysed by 1-Acyl-sn-glycerol-3-phosphate acyltransferase epsilon (AGPAT5)
4. Cytidine triphosphate + PA(a-13:0/a-13:0) => Pyrophosphate + CDP-DG(a-13:0/a-13:0); catalysed by Phosphatidate cytidylyltransferase 2 (CDS2)
5. CDP-DG(a-13:0/a-13:0) + Glycerol 3-phosphate => PGP(a-13:0/a-13:0) + Cytidine monophosphate; catalysed by CDP-diacylglycerol--glycerol-3-phosphate 3-phosphatidyltransferase, mitochondrial (PGS1)

References
PMID 16678169, PMID 21173190, PMID 22409430, PMID 18238778, PMID 24549054, PMID 7772607, PMID 14702039, PMID 17974005